AGORA2 Staphylococcus aureus subsp aureus CIGC345D: Glycerophospholipid metabolism (part 2 of 2)
Organism: Staphylococcus aureus subsp aureus CIGC345D
161 reactions and 23 genes.

reaction | equation | compartment | EC | gene rule | PMID
PGSAI14: isotetradecanoyl-CDPdiacylglycerolsn-glycerol-3-phosphate 3-phosphatidyltransferase | CDP-1,2-diisotetradecanoylglycerol (12-methyl-tridecanoyl, iso-C14) + Glycerol 3-phosphate -> CMP + H+ + Phosphatidylglycerophosphate (12-methyltridecanoyl, iso-C14) | cytosol | 2.7.8.5 | DH57_RS12525 | -
G3PATI15: isopentadecanoyl-glycerol-3-phosphate O-acyltransferase | Glycerol 3-phosphate + H+ + fa3coa,Iso-C15:0 CoA Isopentadecanoyl-CoA -> 1-isopentadecanoyl-sn-glycerol 3-phosphate (13-methyl-tetradecanoyl, iso-C15) + CoA | cytosol | 2.3.1.15 | DH57_RS12250 and DH57_RS12890 | -
ACOAAGPATI15: isopentadecanoyl-1-acylglycerol-3-phosphate O-acyltransferase | 1-isopentadecanoyl-sn-glycerol 3-phosphate (13-methyl-tetradecanoyl, iso-C15) + fa3coa,Iso-C15:0 CoA Isopentadecanoyl-CoA -> CoA + H+ + 1,2-diisopentadecanoyl-sn-glycerol 3-phosphate (13-methyl-tetradecanoyl, iso-C15) | cytosol | 2.3.1.51 | DH57_RS14660 | -
DASYNI15: isopentadecanoyl-phosphatidate cytidylyltransferase | CTP + H+ + 1,2-diisopentadecanoyl-sn-glycerol 3-phosphate (13-methyl-tetradecanoyl, iso-C15) -> CDP-1,2-diisopentadecanoylglycerol (13-methyl-tetradecanoyl, iso-C15) + Diphosphate | cytosol | 2.7.7.41 | DH57_RS12415 | -
PGSAI15: isopentadecanoyl-CDPdiacylglycerolsn-glycerol-3-phosphate 3-phosphatidyltransferase | CDP-1,2-diisopentadecanoylglycerol (13-methyl-tetradecanoyl, iso-C15) + Glycerol 3-phosphate -> CMP + H+ + Phosphatidylglycerophosphate (13-methyltetradecanoyl, iso-C15) | cytosol | 2.7.8.5 | DH57_RS12525 | -
G3PATI16: isohexadecanoyl-glycerol-3-phosphate O-acyltransferase | Glycerol 3-phosphate + H+ + fa6coa,Iso-C16:0 CoA Isohexadecanoyl-CoA -> 1-isohexadecanoyl-sn-glycerol 3-phosphate (14-methyl-pentadecanoyl, iso-C16) + CoA | cytosol | 2.3.1.15 | DH57_RS12890 and DH57_RS12250 | -
ACOAAGPATI16: isohexadecanoyl-1-acylglycerol-3-phosphate O-acyltransferase | 1-isohexadecanoyl-sn-glycerol 3-phosphate (14-methyl-pentadecanoyl, iso-C16) + fa6coa,Iso-C16:0 CoA Isohexadecanoyl-CoA -> CoA + H+ + 1,2-diisohexadecanoyl-sn-glycerol 3-phosphate (14-methyl-pentadecanoyl, iso-C16) | cytosol | 2.3.1.51 | DH57_RS14660 | -
DASYNI16: isohexadecanoyl-phosphatidate cytidylyltransferase | CTP + H+ + 1,2-diisohexadecanoyl-sn-glycerol 3-phosphate (14-methyl-pentadecanoyl, iso-C16) -> CDP-1,2-diisohexadecanoylglycerol (14-methyl-pentadecanoyl, iso-C16) + Diphosphate | cytosol | 2.7.7.41 | DH57_RS12415 | -
PGSAI16: isohexadecanoyl-CDPdiacylglycerolsn-glycerol-3-phosphate 3-phosphatidyltransferase | CDP-1,2-diisohexadecanoylglycerol (14-methyl-pentadecanoyl, iso-C16) + Glycerol 3-phosphate -> CMP + H+ + Phosphatidylglycerophosphate (14-methylpentadecanoyl, iso-C16) | cytosol | 2.7.8.5 | DH57_RS12525 | -
G3PATI17: isoheptadecanoyl-glycerol-3-phosphate O-acyltransferase | Glycerol 3-phosphate + fa11coa, Iso-C17:0 CoA Isoheptadecanoyl-CoA -> 1-isoheptadecanoyl-sn-glycerol 3-phosphate (15-methyl-hexadecanoyl, iso-C17) + CoA | cytosol | 2.3.1.15 | DH57_RS12250 and DH57_RS12890 | -
ACOAAGPATI17: isoheptadecanoyl-1-acylglycerol-3-phosphate O-acyltransferase | 1-isoheptadecanoyl-sn-glycerol 3-phosphate (15-methyl-hexadecanoyl, iso-C17) + fa11coa, Iso-C17:0 CoA Isoheptadecanoyl-CoA -> CoA + 1,2-diisoheptadecanoyl-sn-glycerol 3-phosphate (15-methyl-hexadecanoyl, iso-C17) | cytosol | 2.3.1.51 | DH57_RS14660 | -
DASYNI17: isoheptadecanoyl-phosphatidate cytidylyltransferase | CTP + H+ + 1,2-diisoheptadecanoyl-sn-glycerol 3-phosphate (15-methyl-hexadecanoyl, iso-C17) -> CDP-1,2-diisoheptadecanoylglycerol (15-methyl-hexadecanoyl, iso-C17) + Diphosphate | cytosol | 2.7.7.41 | DH57_RS12415 | -
PGSAI17: isoheptadecanoyl-CDPdiacylglycerolsn-glycerol-3-phosphate 3-phosphatidyltransferase | CDP-1,2-diisoheptadecanoylglycerol (15-methyl-hexadecanoyl, iso-C17) + Glycerol 3-phosphate -> CMP + H+ + Phosphatidylglycerophosphate (15-methyl-hexadecanoyl, iso-C17) | cytosol | 2.7.8.5 | DH57_RS12525 | -
PGPPI17: isoheptadecanoyl-Phosphatidylglycerophosphate phosphohydrolase | H2O + Phosphatidylglycerophosphate (15-methyl-hexadecanoyl, iso-C17) -> Phosphatidylglycerol (15-methyl-hexadecanoyl, iso-C17) + phosphate | cytosol | 3.1.3.27 | - | -
PSSAI17: isoheptadecanoyl-CDPdiacylglycerol-serine O-phosphatidyltransferase | CDP-1,2-diisoheptadecanoylglycerol (15-methyl-hexadecanoyl, iso-C17) + L-serine -> CMP + H+ + Phosphatidylserine (15-methyl-hexadecanoyl, iso-C17) | cytosol | 2.7.8.8 | - | -
PSDI17: isoheptadecanoyl-phosphatidylserine decarboxylase | H+ + Phosphatidylserine (15-methyl-hexadecanoyl, iso-C17) -> CO2 + Phosphatidylethanolamine (15-methyl-hexadecanoyl, iso-C17) | cytosol | 4.1.1.65 | - | -
PAI17P: isoheptadecanoyl-phosphatidic acid phosphatase | H2O + 1,2-diisoheptadecanoyl-sn-glycerol 3-phosphate (15-methyl-hexadecanoyl, iso-C17) -> 1,2-Diisoheptadecanoyl-sn-glycerol + phosphate | cytosol | 3.1.3.4 | - | -
IHDGK: isoheptadecanoyl-Diacylglycerol kinase | 1,2-Diisoheptadecanoyl-sn-glycerol + ATP -> ADP + H+ + 1,2-diisoheptadecanoyl-sn-glycerol 3-phosphate (15-methyl-hexadecanoyl, iso-C17) | cytosol | 2.7.1.107 | DH57_RS0103830 | -
G3PCT: glycerol-3-phosphate cytidylyltransferase | CTP + Glycerol 3-phosphate + H+ -> CDPglycerol + Diphosphate | cytosol | 2.7.7.39 | DH57_RS06535 | -
G3PD1: Glycerol-3-Phosphate Dehydrogenase (NAD) | Glycerol 3-phosphate + NAD+ <-> Dihydroxyacetone phosphate + H+ + NADH | cytosol | 1.1.1.94 | DH57_RS13470 | -
ALKP: Alkaline Phosphatase | Dihydroxyacetone phosphate + H2O -> glycerone + phosphate | cytosol | 3.1.3.1 | DH57_RS09765 | -
G3PD2: glycerol-3-phosphate dehydrogenase (NADP) | Glycerol 3-phosphate + NADP+ -> Dihydroxyacetone phosphate + H+ + NADPH | cytosol | 1.1.1.94 | DH57_RS13470 | -
G3PD5: glycerol-3-phosphate dehydrogenase (ubiquinone-8) | Glycerol 3-phosphate + Ubiquinone-8 -> Dihydroxyacetone phosphate + Ubiquinol-8 | cytosol | 1.1.99.5 | DH57_RS12610 | -
G3PD6: glycerol-3-phosphate dehydrogenase (menaquinone-8) | Glycerol 3-phosphate + Menaquinone 8 -> Dihydroxyacetone phosphate + Menaquinol 8 | cytosol | 1.1.99.5 | DH57_RS12610 | -
G3PD7: glycerol-3-phosphate dehydrogenase (demethylmenaquinone-8) | 2-Demethylmenaquinone 8 + Glycerol 3-phosphate -> 2-Demethylmenaquinol 8 + Dihydroxyacetone phosphate | cytosol | 1.1.99.5 | DH57_RS12610 | -
G3PD8i: glycerol 3 phosphate dehydrogenase FAD irreversible | FAD + Glycerol 3-phosphate -> Dihydroxyacetone phosphate + FADH2 | cytosol | - | DH57_RS12610 | -
PSSA180: Phosphatidylserine syntase (n-C18:0) | CDP-1,2-dioctadecanoylglycerol + L-serine -> CMP + H+ + phosphatidylserine (dioctadecanoyl, n-C18:0) | cytosol | 2.7.8.8 | - | -
PSD180: Phosphatidylserine decarboxylase (n-C18:0) | H+ + phosphatidylserine (dioctadecanoyl, n-C18:0) -> CO2 + phosphatidylethanolamine (dioctadecanoyl, n-C18:0) | cytosol | 4.1.1.65 | - | -
AIPDUDPMG: anteisopentadecanoyl-UDP-glucosyltransferase (monoglucosyl) | 1,2-Dianteisopentadecanoyl-sn-glycerol + UDPglucose <-> H+ + Monoglucosyl-1,2 dianteisopentadecanoylglycerol + UDP | cytosol | - | DH57_RS11220 | -
AIPDUDPG: anteisopentadecanoyl-UDP-glucosyltransferase (diglucosyl) | Monoglucosyl-1,2 dianteisopentadecanoylglycerol + UDPglucose <-> Diglucosyl-1,2 dianteisopentadecanoylglycerol + H+ + UDP | cytosol | - | DH57_RS11220 | -
APAT: apolipoprotein N acyl transferase | Acetyl-CoA + H2O + 2,3,4,5-Tetrahydrodipicolinate <-> N Acetyl L 2 amino 6 oxopimelate + CoA | cytosol | 2.3.1.- | 931457.3.1464.peg | -
CHCOAL: 6-carboxyhexanoate-CoA ligase | ATP + CoA + Pimelate -> AMP + Pimeloyl-CoA + Diphosphate | cytosol | 6.2.1.14 | - | -
DAGK120: diacylglycerol kinase (n-C12:0) | 1,2-Diacyl-sn-glycerol (didodecanoyl, n-C12:0) + ATP -> ADP + H+ + 1,2-didodecanoyl-sn-glycerol 3-phosphate | cytosol | 2.7.1.107 | DH57_RS0103830 | -
DAGK140: diacylglycerol kinase (n-C14:0) | 1,2-Diacyl-sn-glycerol (ditetradecanoyl, n-C14:0) + ATP -> ADP + H+ + 1,2-ditetradecanoyl-sn-glycerol 3-phosphate | cytosol | 2.7.1.107 | DH57_RS0103830 | -
DAGK141: diacylglycerol kinase (n-C14:1) | 1,2-Diacyl-sn-glycerol (ditetradec-7-enoyl, n-C14:1) + ATP -> ADP + H+ + 1,2-ditetradec-7-enoyl-sn-glycerol 3-phosphate | cytosol | 2.7.1.107 | DH57_RS0103830 | -
DAGK160: diacylglycerol kinase (n-C16:0) | 1,2-Diacyl-sn-glycerol (dihexadecanoyl, n-C16:0) + ATP -> ADP + H+ + 1,2-dihexadecanoyl-sn-glycerol 3-phosphate | cytosol | 2.7.1.107 | DH57_RS0103830 | -
DAGK161: diacylglycerol kinase (n-C16:1) | 1,2-Diacyl-sn-glycerol (dihexadec-9-enoyl, n-C16:1) + ATP -> ADP + H+ + 1,2-dihexadec-9-enoyl-sn-glycerol 3-phosphate | cytosol | 2.7.1.107 | DH57_RS0103830 | -
DAGK181: diacylglycerol kinase (n-C18:1) | 1,2-Diacyl-sn-glycerol (dioctadec-11-enoyl, n-C18:1) + ATP -> ADP + H+ + 1,2-dioctadec-11-enoyl-sn-glycerol 3-phosphate | cytosol | 2.7.1.107 | DH57_RS0103830 | -
GPDDA1: Glycerophosphodiester Phosphodiesterase (Glycerophosphocholine) | sn-Glycero-3-phosphocholine + H2O -> Choline + Glycerol 3-phosphate + H+ | cytosol | 3.1.4.2, 3.1.4.46 | (DH57_RS11735 or DH57_RS09190) or (DH57_RS10955 or DH57_RS14630 or DH57_RS08315) | -
IAPDGK: anteisopentadecanoyl-Diacylglycerol kinase | 1,2-Dianteisopentadecanoyl-sn-glycerol + ATP -> ADP + H+ + 1,2-dianteisopentadecanoyl-sn-glycerol 3-phosphate (12-methyl-tetradecanoyl, anteiso-C15) | cytosol | 2.7.1.107 | DH57_RS0103830 | -
IHXDGK: isohexadecanoyl-Diacylglycerol kinase | 1,2-Diisohexadecanoyl-sn-glycerol + ATP -> ADP + H+ + 1,2-diisohexadecanoyl-sn-glycerol 3-phosphate (14-methyl-pentadecanoyl, iso-C16) | cytosol | 2.7.1.107 | DH57_RS0103830 | -
IPDGK: isopentadecanoyl-Diacylglycerol kinase | 1,2-Diisopentadecanoyl-sn-glycerol + ATP -> ADP + H+ + 1,2-diisopentadecanoyl-sn-glycerol 3-phosphate (13-methyl-tetradecanoyl, iso-C15) | cytosol | 2.7.1.107 | DH57_RS0103830 | -
ITDGK: isotetradecanoyl-Diacylglycerol kinase | 1,2-Diisotetradecanoyl-sn-glycerol + ATP -> ADP + H+ + 1,2-diisotetradecanoyl-sn-glycerol 3-phosphate (12-methyl-tridecanoyl, iso-C14) | cytosol | 2.7.1.107 | DH57_RS0103830 | -
LPLIPAL1E120: Lysophospholipase L1 (2-acylglycerophosphoethanolamine, n-C12:0) | 1-Acyl-sn-glycero-3-phosphoethanolamine (n-C12:0) + H2O -> laurate + sn-Glycero-3-phosphoethanolamine + H+ | cytosol | 3.1.1.5 | DH57_RS14850 or DH57_RS12615 | -
GPDDA2: Glycerophosphodiester phosphodiesterase (Glycerophosphoethanolamine) | sn-Glycero-3-phosphoethanolamine + H2O -> Ethanolamine + Glycerol 3-phosphate + H+ | cytosol | 3.1.4.46 | (DH57_RS09190 or DH57_RS11735) or (DH57_RS10955 or DH57_RS14630 or DH57_RS08315) | -
LPLIPAL1E140: Lysophospholipase L1 (2-acylglycerophosphoethanolamine, n-C14:0) | 1-Acyl-sn-glycero-3-phosphoethanolamine (n-C14:0) + H2O -> sn-Glycero-3-phosphoethanolamine + H+ + tetradecanoate (n-C14:0) | cytosol | 3.1.1.5 | DH57_RS12615 or DH57_RS14850 | -
LPLIPAL1E141: Lysophospholipase L1 (2-acylglycerophosphoethanolamine, n-C14:1) | 1-Acyl-sn-glycero-3-phosphoethanolamine (n-C14:1) + H2O -> sn-Glycero-3-phosphoethanolamine + H+ + tetradecenoate (n-C14:1) | cytosol | 3.1.1.5 | DH57_RS14850 or DH57_RS12615 | -
LPLIPAL1E160: Lysophospholipase L1 (2-acylglycerophosphoethanolamine, n-C16:0) | 1-Acyl-sn-glycero-3-phosphoethanolamine (n-C16:0) + H2O -> sn-Glycero-3-phosphoethanolamine + H+ + Hexadecanoate (n-C16:0) | cytosol | 3.1.1.5 | DH57_RS14850 or DH57_RS12615 | -
LPLIPAL1E161: Lysophospholipase L1 (2-acylglycerophosphoethanolamine, n-C16:1) | 1-Acyl-sn-glycero-3-phosphoethanolamine (n-C16:1) + H2O -> sn-Glycero-3-phosphoethanolamine + H+ + Hexadecenoate (n-C16:1) | cytosol | 3.1.1.5 | DH57_RS14850 or DH57_RS12615 | -
LPLIPAL1E180: Lysophospholipase L1 (2-acylglycerophosphoethanolamine, n-C18:0) | 1-Acyl-sn-glycero-3-phosphoethanolamine (n-C18:0) + H2O -> sn-Glycero-3-phosphoethanolamine + H+ + octadecanoate (n-C18:0) | cytosol | 3.1.1.5 | DH57_RS14850 or DH57_RS12615 | -
LPLIPAL1E181: Lysophospholipase L1 (2-acylglycerophosphoethanolamine, n-C18:1) | 1-Acyl-sn-glycero-3-phosphoethanolamine (n-C18:1) + H2O -> sn-Glycero-3-phosphoethanolamine + H+ + octadecenoate (n-C18:1) | cytosol | 3.1.1.5 | DH57_RS14850 or DH57_RS12615 | -
LPLIPAL1G120: Lysophospholipase L1 (2-acylglycerophosphoglycerol, n-C12:0) | 1-Acyl-sn-glycero-3-phosphoglycerol (n-C12:0) + H2O -> laurate + Glycerophosphoglycerol + H+ | cytosol | 3.1.1.5 | DH57_RS14850 or DH57_RS12615 | -
GPDDA4: Glycerophosphodiester phosphodiesterase (Glycerophosphoglycerol) | Glycerophosphoglycerol + H2O -> Glycerol 3-phosphate + Glycerol + H+ | cytosol | 3.1.4.46 | (DH57_RS09190 or DH57_RS11735) or (DH57_RS08315 or DH57_RS14630 or DH57_RS10955) | -
LPLIPAL1G140: Lysophospholipase L1 (2-acylglycerophosphoglycerol, n-C14:0) | 1-Acyl-sn-glycero-3-phosphoglycerol (n-C14:0) + H2O -> Glycerophosphoglycerol + H+ + tetradecanoate (n-C14:0) | cytosol | 3.1.1.5 | DH57_RS12615 or DH57_RS14850 | -
LPLIPAL1G141: Lysophospholipase L1 (2-acylglycerophosphoglycerol, n-C14:1) | 1-Acyl-sn-glycero-3-phosphoglycerol (n-C14:1) + H2O -> Glycerophosphoglycerol + H+ + tetradecenoate (n-C14:1) | cytosol | 3.1.1.5 | DH57_RS14850 or DH57_RS12615 | -
LPLIPAL1G160: Lysophospholipase L1 (2-acylglycerophosphoglycerol, n-C16:0) | 1-Acyl-sn-glycero-3-phosphoglycerol (n-C16:0) + H2O -> Glycerophosphoglycerol + H+ + Hexadecanoate (n-C16:0) | cytosol | 3.1.1.5 | DH57_RS14850 or DH57_RS12615 | -
LPLIPAL1G161: Lysophospholipase L1 (2-acylglycerophosphoglycerol, n-C16:1) | 1-Acyl-sn-glycero-3-phosphoglycerol (n-C16:1) + H2O -> Glycerophosphoglycerol + H+ + Hexadecenoate (n-C16:1) | cytosol | 3.1.1.5 | DH57_RS14850 or DH57_RS12615 | -
LPLIPAL1G180: Lysophospholipase L1 (2-acylglycerophosphoglycerol, n-C18:0) | 1-Acyl-sn-glycero-3-phosphoglycerol (n-C18:0) + H2O -> Glycerophosphoglycerol + H+ + octadecanoate (n-C18:0) | cytosol | 3.1.1.5 | DH57_RS14850 or DH57_RS12615 | -
LPLIPAL1G181: Lysophospholipase L1 (2-acylglycerophosphoglycerol, n-C18:1) | 1-Acyl-sn-glycero-3-phosphoglycerol (n-C18:1) + H2O -> Glycerophosphoglycerol + H+ + octadecenoate (n-C18:1) | cytosol | 3.1.1.5 | DH57_RS14850 or DH57_RS12615 | -
LPLIPAL2A120: Lysophospholipase L2 (2-acylglycerophosphotidate, n-C12:0) | 2-dodecanoyl-sn-glycerol 3-phosphate + H2O -> laurate + Glycerol 3-phosphate + 2 H+ | cytosol | 3.1.1.5 | DH57_RS14850 or DH57_RS12615 | -
LPLIPAL2A140: Lysophospholipase L2 (2-acylglycerophosphotidate, n-C14:0) | 2-tetradecanoyl-sn-glycerol 3-phosphate + H2O -> Glycerol 3-phosphate + 2 H+ + tetradecanoate (n-C14:0) | cytosol | 3.1.1.5 | DH57_RS12615 or DH57_RS14850 | -
LPLIPAL2A141: Lysophospholipase L2 (2-acylglycerophosphotidate, n-C14:1) | 2-tetradec-7-enoyl-sn-glycerol 3-phosphate + H2O -> Glycerol 3-phosphate + 2 H+ + tetradecenoate (n-C14:1) | cytosol | 3.1.1.5 | DH57_RS14850 or DH57_RS12615 | -
LPLIPAL2A160: Lysophospholipase L2 (2-acylglycerophosphotidate, n-C16:0) | 2-hexadecanoyl-sn-glycerol 3-phosphate + H2O -> Glycerol 3-phosphate + 2 H+ + Hexadecanoate (n-C16:0) | cytosol | 3.1.1.5 | DH57_RS12615 or DH57_RS14850 | -
LPLIPAL2A161: Lysophospholipase L2 (2-acylglycerophosphotidate, n-C16:1) | 2-hexadec-9-enoyl-sn-glycerol 3-phosphate + H2O -> Glycerol 3-phosphate + 2 H+ + Hexadecenoate (n-C16:1) | cytosol | 3.1.1.5 | DH57_RS14850 or DH57_RS12615 | -
LPLIPAL2A180: Lysophospholipase L2 (2-acylglycerophosphotidate, n-C18:0) | 2-octadecanoyl-sn-glycerol 3-phosphate + H2O -> Glycerol 3-phosphate + 2 H+ + octadecanoate (n-C18:0) | cytosol | 3.1.1.5 | DH57_RS12615 or DH57_RS14850 | -
LPLIPAL2A181: Lysophospholipase L2 (2-acylglycerophosphotidate, n-C18:1) | 2-octadec-11-enoyl-sn-glycerol 3-phosphate + H2O -> Glycerol 3-phosphate + 2 H+ + octadecenoate (n-C18:1) | cytosol | 3.1.1.5 | DH57_RS14850 or DH57_RS12615 | -
LPLIPAL2E120: Lysophospholipase L2 (2-acylglycerophosphoethanolamine, n-C12:0) | 2-Acyl-sn-glycero-3-phosphoethanolamine (n-C12:0) + H2O -> laurate + sn-Glycero-3-phosphoethanolamine + H+ | cytosol | 3.1.1.5 | DH57_RS14850 or DH57_RS12615 | -
LPLIPAL2E140: Lysophospholipase L2 (2-acylglycerophosphoethanolamine, n-C14:0) | 2-Acyl-sn-glycero-3-phosphoethanolamine (n-C14:0) + H2O -> sn-Glycero-3-phosphoethanolamine + H+ + tetradecanoate (n-C14:0) | cytosol | 3.1.1.5 | DH57_RS14850 or DH57_RS12615 | -
LPLIPAL2E141: Lysophospholipase L2 (2-acylglycerophosphoethanolamine, n-C14:1) | 2-Acyl-sn-glycero-3-phosphoethanolamine (n-C14:1) + H2O -> sn-Glycero-3-phosphoethanolamine + H+ + tetradecenoate (n-C14:1) | cytosol | 3.1.1.5 | DH57_RS14850 or DH57_RS12615 | -
LPLIPAL2E160: Lysophospholipase L2 (2-acylglycerophosphoethanolamine, n-C16:0) | 2-Acyl-sn-glycero-3-phosphoethanolamine (n-C16:0) + H2O -> sn-Glycero-3-phosphoethanolamine + H+ + Hexadecanoate (n-C16:0) | cytosol | 3.1.1.5 | DH57_RS12615 or DH57_RS14850 | -
LPLIPAL2E161: Lysophospholipase L2 (2-acylglycerophosphoethanolamine, n-C16:1) | 2-Acyl-sn-glycero-3-phosphoethanolamine (n-C16:1) + H2O -> sn-Glycero-3-phosphoethanolamine + H+ + Hexadecenoate (n-C16:1) | cytosol | 3.1.1.5 | DH57_RS14850 or DH57_RS12615 | -
LPLIPAL2E180: Lysophospholipase L2 (2-acylglycerophosphoethanolamine, n-C18:0) | 2-Acyl-sn-glycero-3-phosphoethanolamine (n-C18:0) + H2O -> sn-Glycero-3-phosphoethanolamine + H+ + octadecanoate (n-C18:0) | cytosol | 3.1.1.5 | DH57_RS14850 or DH57_RS12615 | -
LPLIPAL2E181: Lysophospholipase L2 (2-acylglycerophosphoethanolamine, n-C18:1) | 2-Acyl-sn-glycero-3-phosphoethanolamine (n-C18:1) + H2O -> sn-Glycero-3-phosphoethanolamine + H+ + octadecenoate (n-C18:1) | cytosol | 3.1.1.5 | DH57_RS14850 or DH57_RS12615 | -
LPLIPAL2G120: Lysophospholipase L2 (2-acylglycerophosphoglycerol, n-C12:0) | 2-Acyl-sn-glycero-3-phosphoglycerol (n-C12:0) + H2O -> laurate + Glycerophosphoglycerol + H+ | cytosol | 3.1.1.5 | DH57_RS12615 or DH57_RS14850 | -
LPLIPAL2G140: Lysophospholipase L2 (2-acylglycerophosphoglycerol, n-C14:0) | 2-Acyl-sn-glycero-3-phosphoglycerol (n-C14:0) + H2O -> Glycerophosphoglycerol + H+ + tetradecanoate (n-C14:0) | cytosol | 3.1.1.5 | DH57_RS14850 or DH57_RS12615 | -
LPLIPAL2G141: Lysophospholipase L2 (2-acylglycerophosphoglycerol, n-C14:1) | 2-Acyl-sn-glycero-3-phosphoglycerol (n-C14:1) + H2O -> Glycerophosphoglycerol + H+ + tetradecenoate (n-C14:1) | cytosol | 3.1.1.5 | DH57_RS12615 or DH57_RS14850 | -
LPLIPAL2G160: Lysophospholipase L2 (2-acylglycerophosphoglycerol, n-C16:0) | 2-Acyl-sn-glycero-3-phosphoglycerol (n-C16:0) + H2O -> Glycerophosphoglycerol + H+ + Hexadecanoate (n-C16:0) | cytosol | 3.1.1.5 | DH57_RS14850 or DH57_RS12615 | -
LPLIPAL2G161: Lysophospholipase L2 (2-acylglycerophosphoglycerol, n-C16:1) | 2-Acyl-sn-glycero-3-phosphoglycerol (n-C16:1) + H2O -> Glycerophosphoglycerol + H+ + Hexadecenoate (n-C16:1) | cytosol | 3.1.1.5 | DH57_RS14850 or DH57_RS12615 | -
LPLIPAL2G180: Lysophospholipase L2 (2-acylglycerophosphoglycerol, n-C18:0) | 2-Acyl-sn-glycero-3-phosphoglycerol (n-C18:0) + H2O -> Glycerophosphoglycerol + H+ + octadecanoate (n-C18:0) | cytosol | 3.1.1.5 | DH57_RS14850 or DH57_RS12615 | -
LPLIPAL2G181: Lysophospholipase L2 (2-acylglycerophosphoglycerol, n-C18:1) | 2-Acyl-sn-glycero-3-phosphoglycerol (n-C18:1) + H2O -> Glycerophosphoglycerol + H+ + octadecenoate (n-C18:1) | cytosol | 3.1.1.5 | DH57_RS14850 or DH57_RS12615 | -